Klebsiella_oxytoca_Metacyc (JunGeng/Microbiota-D3): superpathway of pyrimidine deoxyribonucleotides de novo biosynthesis (E. coli)
Organism: Klebsiella oxytoca
11 reactions and 9 genes.

1. 2'-deoxyuridine 5'-diphosphate:oxidized NrdH glutaredoxin-like protein oxidoreductase;UDP reductase, EC 1.17.4.1
   Reduced-NrdH-Proteins + UDP => dUDP + Oxidized-NrdH-Proteins + H2O  (system)
   Genes: WP_014226498.1

2. dUDP kinase, EC 2.7.4.6
   ATP + dUDP => ADP + dUTP  (system)
   Genes: ndk

3. dUTP diphosphatase;dUTP pyrophosphohydrolase;deoxyuridine 5'-triphosphate nucleotidohydrolase;deoxyuridine triphosphatase, EC 3.6.1.23, 3.6.1.9
   dUTP + H2O => dUMP + diphosphate + H+  (system)
   Genes: WP_009652760.1 or WP_014230231.1

4. dTMP synthase;thymidylate synthase;5,10-methylenetetrahydrofolate:dUMP C-methyltransferase, EC 2.1.1.45
   dUMP + (-)CH2H4folate => DIHYDROFOLATE-GLU-N + dTMP  (system)
   Genes: WP_004124584.1

5. thymidylate kinase;dTMP kinase, EC 2.7.4.12, 2.7.4.13, 2.7.4.9
   ATP + dTMP => ADP + dTDP  (system)
   Genes: WP_025106911.1

6. dTDP kinase, EC 2.7.4.6
   ATP + dTDP => ADP + dTTP  (system)
   Genes: ndk or WP_004848363.1

7. 2'-deoxycytidine diphosphate:oxidized NrdH glutaredoxin-like protein oxidoreductase;CDP reductase, EC 1.17.4.1
   CDP + Reduced-NrdH-Proteins => dCDP + Oxidized-NrdH-Proteins + H2O  (system)
   Genes: WP_014226498.1

8. dCDP kinase, EC 2.7.4.6
   ATP + dCDP => ADP + dCTP  (system)
   Genes: ndk or WP_004848363.1

9. dCTP deaminase, EC 3.5.4.13
   dCTP + H+ + H2O => ammonium + dUTP  (system)
   Genes: WP_004852489.1

10. UDP reductase, EC 1.17.4.1
   Red-Thioredoxin + UDP => dUDP + Ox-Thioredoxin + H2O  (system)
   Genes: WP_004852757.1

11. CDP reductase, EC 1.17.4.1
   CDP + Red-Thioredoxin => dCDP + Ox-Thioredoxin + H2O  (system)
   Genes: WP_004852757.1

Genes: WP_009652760.1, WP_014230231.1, ndk, WP_025106911.1, WP_004848363.1, WP_004852489.1, WP_014226498.1, WP_004852757.1, WP_004124584.1